De Novo Triacylglycerol Biosynthesis TG(18:1(9Z)/20:1(11Z)/20:3(8Z,11Z,14Z)) (SMP0075247, PW076263)

Organism: Bos taurus
Category: Metabolic

Summary
A triglyceride (TG, triacylglycerol, TAG, or triacylglyceride) is an ester derived from glycerol and three fatty acids. Triglycerides are the main constituents of body fat in humans and other animals, as well as vegetable fat. They are also present in the blood to enable the bidirectional transference of adipose fat and blood glucose from the liver, and are a major component of human skin oils (Wikipedia). De novo biosynthesis of triglycerides is also known as the phosphatidic acid pathway, and it is mainly associated with the liver and adipose tissue. All membrane-localized enzymes are coloured dark green in the image. First, dihydroxyacetone phosphate (or glycerone phosphate) from glycolysis is used by the cytosolic enzyme glycerol-3-phosphate dehydrogenase [NAD(+)] to synthesize sn-glycerol 3-phosphate. Second, the mitochondrial outer membrane enzyme glycerol-3-phosphate acyltransferase esterifies an acyl-group to the sn-1 position of sn-glycerol 3-phosphate to form 1-acyl-sn-glycerol 3-phosphate (lysophosphatidic acid or LPA). The next three steps are localized to the endoplasmic reticulum membrane. The enzyme 1-acyl-sn-glycerol-3-phosphate acyltransferase converts LPA into phosphatidic acid (1,2-diacyl-sn-glycerol 3-phosphate) by esterifying an acyl-group to the sn-2 position of the glycerol backbone. Next, magnesium-dependent phosphatidate phosphatase catalyzes the conversion of phosphatidic acid into diacylglycerol. Last, the enzyme diacylglycerol O-acyltransferase synthesizes triacylglycerol from diacylglycerol and a fatty acyl-CoA.

Proteins
Glycerol-3-phosphate dehydrogenase [NAD(+)], cytoplasmic (GPD1, Q5EA88); Dihydroxyacetone phosphate acyltransferase (GNPAT, A4IF87); Lipin 1 (LPIN1, E1BPE8); Diacylglycerol O-acyltransferase 1 (DGAT1, Q8MK44); 1-acyl-sn-glycerol-3-phosphate acyltransferase alpha (AGPAT1, Q95JH2)

Metabolites
Coenzyme A; DG(18:1(9Z)/20:1(11Z)/0:0); Dihomo-gamma-Linolenoyl-CoA; Dihydroxyacetone phosphate; Glycerol 3-phosphate; Gondoyl-CoA; Hydrogen Ion; LPA(18:1(9Z)/0:0); NAD; NADH; Oleoyl-CoA; PA(18:1(9Z)/20:1(11Z)); Phosphate; TG(18:1(9Z)/20:1(11Z)/20:3(8Z,11Z,14Z)); Water

Steps
1. NADH + Dihydroxyacetone phosphate + Hydrogen Ion => NAD + Glycerol 3-phosphate; catalyst: Glycerol-3-phosphate dehydrogenase [NAD(+)], cytoplasmic (GPD1)
2. Oleoyl-CoA + Glycerol 3-phosphate => Coenzyme A + LPA(18:1(9Z)/0:0); catalyst: Dihydroxyacetone phosphate acyltransferase (GNPAT)
3. Transport: LPA(18:1(9Z)/0:0) [Mitochondrial Outer Membrane] => LPA(18:1(9Z)/0:0) [Endoplasmic Reticulum Membrane]
4. LPA(18:1(9Z)/0:0) + Gondoyl-CoA => Coenzyme A + PA(18:1(9Z)/20:1(11Z)); catalyst: 1-acyl-sn-glycerol-3-phosphate acyltransferase alpha (AGPAT1)
5. Water + PA(18:1(9Z)/20:1(11Z)) => DG(18:1(9Z)/20:1(11Z)/0:0) + Phosphate; catalyst: Lipin 1 (LPIN1)
6. DG(18:1(9Z)/20:1(11Z)/0:0) + Dihomo-gamma-Linolenoyl-CoA => Coenzyme A + TG(18:1(9Z)/20:1(11Z)/20:3(8Z,11Z,14Z)); catalyst: Diacylglycerol O-acyltransferase 1 (DGAT1)

Linked pathways
Glycolysis via Dihydroxyacetone phosphate